AGORA2 Catenibacterium mitsuokai DSM 15897: Tryptophan metabolism
Organism: Catenibacterium mitsuokai DSM 15897
5 reactions and 3 genes.

1. Acetyl Coenzyme A C-Acetyltransferase, EC 2.3.1.9
   2 Acetyl-CoA ⇌ Acetoacetyl-CoA + Coenzyme A  (cytosol)
   Rhea 21039; KEGG R00238; MetaNetX MNXR95194

2. tryptophan synthase (indoleglycerol phosphate), EC 4.2.1.20
   C-(3-Indolyl)-glycerol 3-phosphate + L-serine → Glyceraldehyde 3-phosphate + Water + L-tryptophan  (cytosol)
   Genes: 451640.5.1874_10.peg
   MetaNetX MNXR7565

3. tryptophan transaminase, EC 2.6.1.27
   2-Oxoglutarate + L-tryptophan ⇌ L-glutamate + Indolepyruvate  (cytosol)
   Genes: 451640.5.peg.787

4. tryptophan synthase (indoleglycerol phosphate), EC 4.1.2.8, 4.2.1.20
   C-(3-Indolyl)-glycerol 3-phosphate → Glyceraldehyde 3-phosphate + Indole  (cytosol)
   Genes: 451640.5.peg.1874

5. tryptophan synthase (indole), EC 4.2.1.122, 4.2.1.20
   Indole + L-serine → Water + L-tryptophan  (cytosol)
   Genes: 451640.5.peg.1874